Reactions with no subsystem in an organism or community that the file does not name
Subsystem of LF_bin_14_pep (JianfengLiu1/Biohydrogen_GEMs_iMeta), a genome-scale metabolic model of an organism or community that the file does not name. It holds 166 reactions and 3 genes.

1. Cysteine lyase (nadph)
   L-Cysteine + H+ + NADPH → L-Alanine + Hydrogen sulfide + NADP+  (cytosol)
   Genes: LF_bin_14_GM000307

2. Biomass reaction
   0.000223 10-Formyltetrahydrofolate + 0.513689 L-Alanine + 0.000223 S-Adenosyl-L-methionine + 0.295792 L-Arginine + 0.241055 L-Asparagine + 0.241055 L-Aspartate + 54.1248 ATP + 0.005205 Calcium + 0.005205 Chloride + 0.000576 CoA + 0.0001 Co2+ + 0.133508 CTP + 0.000709 Copper + 0.09158 L-Cysteine + 0.026166 DATP + 0.027017 DCTP + 0.027017 DGTP + 0.026166 DTTP + 0.000223 FAD + 0.006715 Fe2+ + 0.007808 Iron (Fe3+) + 0.26316 L-Glutamine + 0.26316 L-Glutamate + 0.612638 Glycine + 0.215096 GTP + 48.6015 H2O + 0.094738 L-Histidine + 0.290529 L-Isoleucine + 0.195193 Potassium + 0.450531 L-Leucine + 0.343161 L-Lysine + 0.153686 L-Methionine + 0.008675 Magnesium + 0.000223 5,10-Methylenetetrahydrofolate + 0.000691 Manganese + 0.0001 Menaquinol 8 + 0.001831 NAD+ + 0.000447 NADP+ + 0.185265 L-Phenylalanine + 0.221055 L-Proline + 0.000223 Pyridoxal 5'-phosphate + 0.000223 Riboflavin C17H20N4O6 + 0.215792 L-Serine + 0.004338 Sulfate + 0.000223 5,6,7,8-Tetrahydrofolate + 0.000223 Thiamine diphosphate + 0.253687 L-Threonine + 0.056843 L-Tryptophan + 0.137896 L-Tyrosine + 0.1 Undecaprenyl-diphospho-N-acetylmuramoyl-(N-acetylglucosamine)-L-ala-D-glu-meso-2,6-diaminopimeloyl-D-ala-D-ala + 0.144104 UTP + 0.423162 L-Valine + 0.000341 Zinc → 53.95 ADP + 53.95 H+ + 53.9457 Phosphate + 0.773903 Diphosphate  (cytosol)

3. 1 4 dihydroxy 2 naphthoate octaprenyltransferase
   1,4-Dihydroxy-2-naphthoate + NAD+ + All-trans-Octaprenyl diphosphate → 2-Demethylmenaquinone 8 + CO2 + NADH + Diphosphate  (cytosol)

4. NADH oxidase, EC 1.6.3.1, 1.6.3.3
   H+ + NADH + O2 → Hydrogen peroxide + NAD+  (cytosol)
   Genes: LF_bin_14_GM000734 and LF_bin_14_GM000735

5. L-phenylalanine oxidoreductase (decarboxylating)
   O2 + L-Phenylalanine → CO2 + H2O + 2 Phenylacetamide  (cytosol)

6. Aromatic amino acid aminotransferase phenylalanine
   4-Methyl-2-oxopentanoate + L-Phenylalanine ⇌ L-Leucine + Phenylpyruvate  (cytosol)

7. 1,5-Diaminopentane exchange
   1,5-Diaminopentane ⇌  (extracellular space)

8. 2-3-dihydroxybenzoylserine trimer Exchange
   2-3-dihydroxybenzoylserine trimer ⇌  (extracellular space)

9. Meso-2,6-Diaminoheptanedioate exchange
   Meso-2,6-Diaminoheptanedioate ⇌  (extracellular space)

10. 2 Phosphoglycolate exchange
   2-Phosphoglycolate ⇌  (extracellular space)

11. 3 methylbutanoic acid exchange
   3 methylbutanoic acid ⇌  (extracellular space)

12. 4-Aminobutanoate exchange
   4-Aminobutanoate ⇌  (extracellular space)

13. 4 Aminobenzoate exchange
   4-Aminobenzoate ⇌  (extracellular space)

14. 4-Amino-5-hydroxymethyl-2-methylpyrimidin e exchange
   4-Amino-5-hydroxymethyl-2-methylpyrimidine ⇌  (extracellular space)

15. 4-Hydroxy-benzyl alcohol exchange
   4-Hydroxy-benzyl alcohol ⇌  (extracellular space)

16. 4-Hydroxyphenylacetaldehyde exchange
   4-Hydroxyphenylacetaldehyde ⇌  (extracellular space)

17. EX_5drib_e
   5'-deoxyribose ⇌  (extracellular space)

18. 5 Methylcytosine exchange
   5-Methylcytosine ⇌  (extracellular space)

19. EX_5mdru1p_e
   5-Methylthio-5-deoxy-D-ribulose 1-phosphate ⇌  (extracellular space)

20. L-alanine-D-glutamate-meso-2,6-diaminoheptanedioate exchange
   L-alanine-D-glutamate-meso-2,6-diaminoheptanedioate ⇌  (extracellular space)

21. L-alanine-L-glutamate exchange
   L-alanine-L-glutamate ⇌  (extracellular space)

22. R  3 Hydroxy 4Z decenic acid exchange
   3 Hydroxy 4Z decenic acid ⇌  (extracellular space)

23. D-Arabitol exchange
   D-Arabitol ⇌  (extracellular space)

24. L Arabinitol exchange
   L Arabinitol ⇌  (extracellular space)

25. Acetate exchange
   Acetate ⇌  (extracellular space)

26. Acetoacetate exchange
   Acetoacetate ⇌  (extracellular space)

27. Acetaldehyde exchange
   Acetaldehyde ⇌  (extracellular space)

28. N-Acetyl-D-glucosamine 1-phosphate exchange
   N-Acetyl-D-glucosamine 1-phosphate ⇌  (extracellular space)

29. N-Acetyl-D-mannosamine exchange
   N-Acetyl-D-mannosamine ⇌  (extracellular space)

30. EX actn R LPAREN e RPAREN
   R Acetoin ⇌  (extracellular space)

31. EX ad LPAREN e RPAREN
   Acetamide ⇌  (extracellular space)

32. Adenine exchange
   Adenine ⇌  (extracellular space)

33. Ala L asp L exchange
   Ala L asp L ⇌  (extracellular space)

34. Ala L glu L exchange
   Ala L glu L ⇌  (extracellular space)

35. D-Alanine exchange
   D-Alanine ⇌  (extracellular space)

36. L alaninyltryptophan exchange
   L alaninyltryptophan ⇌  (extracellular space)

37. AMP exchange
   AMP ⇌  (extracellular space)

38. N-Acetyl-D-glucosamine(anhydrous)N-Acetylmuramic acid exchange
   N-Acetyl-D-glucosamine(anhydrous)N-Acetylmuramic acid ⇌  (extracellular space)

39. L-Arabinose exchange
   L-Arabinose ⇌  (extracellular space)

40. L-Arginine exchange
   L-Arginine ⇌  (extracellular space)

41. L-Asparagine exchange
   L-Asparagine ⇌  (extracellular space)

42. L-Aspartate exchange
   L-Aspartate ⇌  (extracellular space)

43. Benzoate exchange
   Benzoate ⇌  (extracellular space)

44. Calcium exchange, EC 3.6.3.8
   Calcium ⇌  (extracellular space)

45. Cellulose (n=6 repeating units) exchange
   Cellulose (n=6 repeating units) ⇌  (extracellular space)

46. Cellobiose exchange
   Cellobiose ⇌  (extracellular space)

47. Cys-Gly exchange
   Cys Gly ⇌  (extracellular space)

48. EX ch4s LPAREN e RPAREN
   Methanethiol ⇌  (extracellular space)

49. Choline exchange
   Choline ⇌  (extracellular space)

50. L-Citrulline exchange
   L-Citrulline ⇌  (extracellular space)

51. Chloride exchange
   Chloride ⇌  (extracellular space)

52. CMP exchange
   CMP ⇌  (extracellular space)

53. CO2 exchange
   CO2 ⇌  (extracellular space)

54. EX coa LPAREN e RPAREN
   CoA ⇌  (extracellular space)

55. Co2+ exchange
   Co2+ ⇌  (extracellular space)

56. Cytosine exchange
   Cytosine ⇌  (extracellular space)

57. Cu2+ exchange
   Copper ⇌  (extracellular space)

58. L-Cysteine exchange
   L-Cysteine ⇌  (extracellular space)

59. Decanoate (n-C10:0) exchange
   Decanoate (n-C10:0) ⇌  (extracellular space)

60. Deoxy D Ribose exchange
   Deoxyribose ⇌  (extracellular space)

61. Ethanolamine exchange
   Ethanolamine ⇌  (extracellular space)

62. D-fructose 6-phosphate exchange
   D-Fructose 6-phosphate ⇌  (extracellular space)

63. Exchange of Flavin adenine dinucleotide oxidized
   FAD ⇌  (extracellular space)

64. Fe2+ exchange
   Fe2+ ⇌  (extracellular space)

65. Fe3+ exchange
   Iron (Fe3+) ⇌  (extracellular space)

66. Ferrypyoverdine  P putida KT2440 specific  exchange
   Ferrypyoverdine P putida KT2440 specific ⇌  (extracellular space)

67. Fe-enterobactin exchange
   Fe-enterobactin ⇌  (extracellular space)

68. EX fol LPAREN e RPAREN
   Folate ⇌  (extracellular space)

69. Formamide exchange
   Formamide ⇌  (extracellular space)

70. Fumarate exchange
   Fumarate ⇌  (extracellular space)

71. Sn-Glycero-3-phosphoethanolamine exchange
   Sn-Glycero-3-phosphoethanolamine ⇌  (extracellular space)

72. Glycerophosphoglycerol exchange
   Glycerophosphoglycerol ⇌  (extracellular space)

73. D-Glucose 6-phosphate exchange
   D-Glucose 6-phosphate ⇌  (extracellular space)

74. D-Galactose exchange
   D-Galactose ⇌  (extracellular space)

75. D-Glucosamine 6-phosphate exchange
   D-Glucosamine 6-phosphate ⇌  (extracellular space)

76. L-Glutamine exchange
   L-Glutamine ⇌  (extracellular space)

77. L-Glutamate exchange
   L-Glutamate ⇌  (extracellular space)

78. Beta-1,3/1,4-glucan (Barley, n=4, Glc beta1->3,4 Glc) exchange
   Beta-1,3/1,4-glucan (Barley, n=4, Glc beta1->3,4 Glc) ⇌  (extracellular space)

79. Beta-1,3/1,4-glucan (Barley, n=6, Glc beta1->3,4 Glc) exchange
   Beta-1,3/1,4-glucan (Barley, n=6, Glc beta1->3,4 Glc) ⇌  (extracellular space)

80. Gly asn L exchange
   Gly asn L ⇌  (extracellular space)

81. Gly asp L exchange
   Gly asp L ⇌  (extracellular space)

82. Glycine exchange
   Glycine ⇌  (extracellular space)

83. Gly glu L exchange
   Gly glu L ⇌  (extracellular space)

84. Gly pro L exchange
   Gly pro L C7H12N2O3 ⇌  (extracellular space)

85. Glycine betaine exchange
   Glycine betaine ⇌  (extracellular space)

86. Glycolate exchange
   Glycolate ⇌  (extracellular space)

87. GMP exchange
   GMP ⇌  (extracellular space)

88. Reduced glutathione exchange
   Reduced glutathione ⇌  (extracellular space)

89. Guanine exchange
   Guanine ⇌  (extracellular space)

90. Hydrogen peroxide exchange
   Hydrogen peroxide ⇌  (extracellular space)

91. H2O exchange
   H2O ⇌  (extracellular space)

92. Hydrogen sulfide exchange
   Hydrogen sulfide ⇌  (extracellular space)

93. H+ exchange
   H+ ⇌  (extracellular space)

94. EX_ham_e
   Hydroxylamine ⇌  (extracellular space)

95. EX hco3 LPAREN e RPAREN
   Bicarbonate ⇌  (extracellular space)

96. L-Histidine exchange
   L-Histidine ⇌  (extracellular space)

97. L histidinylhistidine exchange
   L histidinylhistidine ⇌  (extracellular space)

98. L-Homoserine exchange
   L-Homoserine ⇌  (extracellular space)

99. Hexanoate (n-C6:0) exchange
   Hexanoate (n-C6:0) ⇌  (extracellular space)

100. Hypoxanthine exchange
   Hypoxanthine ⇌  (extracellular space)

101. L-Isoleucine exchange
   L-Isoleucine ⇌  (extracellular space)

102. EX_isobuta_e
   Isobutyric acid ⇌  (extracellular space)

103. K+ exchange
   Potassium ⇌  (extracellular space)

104. L-Leucine exchange
   L-Leucine ⇌  (extracellular space)

105. Lipoate exchange
   Lipoate ⇌  (extracellular space)

106. Laminaribiose exchange
   Laminaribiose ⇌  (extracellular space)

107. L-Lysine exchange
   L-Lysine ⇌  (extracellular space)

108. L-Malate exchange
   L-Malate ⇌  (extracellular space)

109. Maltose exchange
   Maltose ⇌  (extracellular space)

110. Methanol exchange
   Methanol ⇌  (extracellular space)

111. Met L ala L exchange
   Met L ala L C8H16N2O3S ⇌  (extracellular space)

112. D-Methionine exchange
   D-Methionine ⇌  (extracellular space)

113. L-Methionine exchange
   L-Methionine ⇌  (extracellular space)

114. L-methionine-R-sulfoxide exchange
   L-methionine-R-sulfoxide ⇌  (extracellular space)

115. L-Methionine S-oxide exchange
   L-Methionine Sulfoxide ⇌  (extracellular space)

116. Mg exchange
   Magnesium ⇌  (extracellular space)

117. Mn2+ exchange
   Manganese ⇌  (extracellular space)

118. N2 exchange
   Nitrogen ⇌  (extracellular space)

119. Nicotinamide exchange
   Nicotinamide ⇌  (extracellular space)

120. Ammonia exchange
   Ammonium ⇌  (extracellular space)

121. Nitrate exchange
   Nitrate ⇌  (extracellular space)

122. Nitric oxide exchange
   Nitric oxide ⇌  (extracellular space)

123. O2 exchange
   O2 ⇌  (extracellular space)

124. Octadecenoate (n-C18:1) exchange
   Octadecenoate (n-C18:1) ⇌  (extracellular space)

125. Octanoate (n-C8:0) exchange
   Octanoate (n-C8:0) ⇌  (extracellular space)

126. Ornithine exchange
   Ornithine ⇌  (extracellular space)

127. Phosphoenolpyruvate exchange
   Phosphoenolpyruvate ⇌  (extracellular space)

128. L-Phenylalanine exchange
   L-Phenylalanine ⇌  (extracellular space)

129. Protoheme exchange
   Protoheme ⇌  (extracellular space)

130. Phosphate exchange
   Phosphate ⇌  (extracellular space)

131. Propanoyl phosphate exchange
   Propanoyl phosphate ⇌  (extracellular space)

132. Diphosphate exchange
   Diphosphate ⇌  (extracellular space)

133. L-Proline exchange
   L-Proline ⇌  (extracellular space)

134. Putrescine exchange
   Putrescine ⇌  (extracellular space)

135. Pyoverdine  P putida specific  exchange
   Pyoverdine P putida specific ⇌  (extracellular space)

136. Quinate exchange
   Quinate ⇌  (extracellular space)

137. D-Ribose exchange
   D-Ribose ⇌  (extracellular space)

138. Riboflavin exchange
   Riboflavin C17H20N4O6 ⇌  (extracellular space)

139. L-Rhamnose exchange
   L-Rhamnose ⇌  (extracellular space)

140. EX s LPAREN e RPAREN
   Sulfur ⇌  (extracellular space)

141. Salmochelin S4 exchange
   Salmochelin-S4 ⇌  (extracellular space)

142. Salmochelin S4 Fe III exchange
   Salmochelin-S4-Fe-III ⇌  (extracellular space)

143. L-Serine exchange
   L-Serine ⇌  (extracellular space)

144. Sulfite exchange
   Sulfite ⇌  (extracellular space)

145. Sulfate exchange
   Sulfate ⇌  (extracellular space)

146. Spermidine exchange
   Spermidine ⇌  (extracellular space)

147. Succinate exchange
   Succinate ⇌  (extracellular space)

148. Taurine exchange
   Taurine ⇌  (extracellular space)

149. Thiamin exchange
   Thiamin ⇌  (extracellular space)

150. L-Threonine exchange
   L-Threonine ⇌  (extracellular space)

151. Thymine exchange
   Thymine ⇌  (extracellular space)

152. EX_tmam_e
   Trimethylamine ⇌  (extracellular space)

153. Thiosulfate exchange
   Thiosulfate ⇌  (extracellular space)

154. Trithionate Exchange
   Trithionate ⇌  (extracellular space)

155. Tyramine exchange
   Tyramine ⇌  (extracellular space)

156. L-Tyrosine exchange
   L-Tyrosine ⇌  (extracellular space)

157. EX_uaccg_e
   UDP-N-acetyl-3-O-(1-carboxyvinyl)-D-glucosamine ⇌  (extracellular space)

158. Undecaprenyl phosphate exchange
   Undecaprenyl phosphate ⇌  (extracellular space)

159. Uracil exchange
   Uracil ⇌  (extracellular space)

160. L-Valine exchange
   L-Valine ⇌  (extracellular space)

161. Xanthine exchange
   Xanthine ⇌  (extracellular space)

162. Xylotriose exchange
   Xylotriose ⇌  (extracellular space)

163. D-Xylose exchange
   D-Xylose ⇌  (extracellular space)

164. Xylan (4 backbone units, 1 glcur side chain) exchange
   Xylan (4 backbone units, 1 glcur side chain) ⇌  (extracellular space)

165. Xylobiose exchange
   Xylobiose ⇌  (extracellular space)

166. Zinc exchange
   Zinc ⇌  (extracellular space)

Genes: LF_bin_14_GM000307, LF_bin_14_GM000734, LF_bin_14_GM000735